# De Novo Triacylglycerol Biosynthesis TG(i-21:0/a-17:0/22:0) (PW150066)

Organism: Mus musculus
Category: Metabolic
Propagated by homology from PW042058

## Summary
A triglyceride (TG, triacylglycerol, TAG, or triacylglyceride) is an ester derived from glycerol and three fatty acids. Triglycerides are the main constituents of body fat in humans and other animals, as well as vegetable fat. They are also present in the blood to enable the bidirectional transference of adipose fat and blood glucose from the liver, and are a major component of human skin oils. (Wikipedia) De novo biosynthesis of triglycerides is also known as the phosphatidic acid pathway, and it is mainly associated with the liver and adipose tissue. All membrane-localized enzymes are coloured dark green in the image. First, dihydroxyacetone phosphate (or glycerone phosphate) from glycolysis is used by the cytosolic enzyme glycerol-3-phosphate dehydrogenase [NAD(+)] to synthesize sn-glycerol 3-phosphate. Second, the mitochondrial outer membrane enzyme glycerol-3-phosphate acyltransferase esterifies an acyl-group to the sn-1 position of sn-glycerol 3-phosphate to form 1-acyl-sn-glycerol 3-phosphate (lysophosphatidic acid or LPA). The next three steps are localized to the endoplasmic reticulum membrane. The enzyme 1-acyl-sn-glycerol-3-phosphate acyltransferase converts LPA into phosphatidic acid (1,2-diacyl-sn-glycerol 3-phosphate) by esterifying an acyl-group to the sn-2 position of the glycerol backbone. Next, magnesium-dependent phosphatidate phosphatase catalyzes the conversion of phosphatidic acid into diacylglycerol. Last, the enzyme diacylglycerol O-acyltransferase synthesizes triacylglycerol from diacylglycerol and a fatty acyl-CoA.

## Reactions among these elements
1. Dihydroxyacetone phosphate + NADH => Glycerol 3-phosphate + NAD; enzyme: Glycerol-3-phosphate dehydrogenase [NAD(+)], cytoplasmic (Gpd1)
2. Isoheneicosanoyl-CoA + Glycerol 3-phosphate => Coenzyme A + LysoPA(i-21:0/0:0); enzyme: Glycerol-3-phosphate acyltransferase (Gpam)
3. LysoPA(i-21:0/0:0) + Anteisoheptadecanoyl-CoA => Coenzyme A + PA(i-21:0/a-17:0); enzyme: 1-Acyl-sn-glycerol-3-phosphate acyltransferase (Agpat2)
4. PA(i-21:0/a-17:0) + Water => DG(i-21:0/a-17:0/0:0) + Phosphate; enzyme: Phosphatidate phosphatase (Lpin1)
5. DG(i-21:0/a-17:0/0:0) + Docosanoyl-CoA => TG(i-21:0/a-17:0/22:0) + Coenzyme A; enzyme: Diacylglycerol O-acyltransferase

## Proteins
Glycerol-3-phosphate dehydrogenase [NAD(+)], cytoplasmic (Gpd1, P13707)

## Metabolites
Anteisoheptadecanoyl-CoA; Coenzyme A; DG(i-21:0/a-17:0/0:0); Dihydroxyacetone phosphate; Docosanoyl-CoA; Glycerol 3-phosphate; Hydrogen Ion; Isoheneicosanoyl-CoA; LysoPA(i-21:0/0:0); NAD; NADH; PA(i-21:0/a-17:0); Phosphate; TG(i-21:0/a-17:0/22:0); Water